AGORA2 Pseudomonas aeruginosa XMG: Zeatin biosynthesis
Organism: Pseudomonas aeruginosa XMG
3 reactions and 3 genes.
Reactions are grouped by the subsystem they have in other AGORA2 strains.

1. 2-Isopentenyl-diphosphate:ATP delta2-isopentenyltransferase (2IPDPIPT)
   ATP + Dimethylallyl diphosphate + H+ <-> Isopentenyladenosine-5-triphosphate + Diphosphate  (cytoplasm)
   Genes: WP_003121077.1 or W9W_RS0107495

2. O-Acetyl-L-serine acetate-lyase (adding N6-substituted adenine) (ASAL)
   O-Acetyl-L-serine + trans-Zeatin <-> Acetate + H+ + Lupinate  (cytoplasm)
   Genes: WP_017002095.1

3. 2-Isopentenyl-diphosphate:ADP delta2-isopentenyltransferase (IPDPIPT)
   ADP + Dimethylallyl diphosphate + H+ <-> Isopnetenyladenosine-5-diphosphate + Diphosphate  (cytoplasm)
   Genes: W9W_RS0107495 or WP_003121077.1

Genes: WP_003121077.1, W9W_RS0107495, WP_017002095.1